EMBL GEMs Desulfovibrio legallii KHC7: Energy Metabolism
Organism: Desulfovibrio legallii KHC7
3 reactions and 3 genes.
The model file names no subsystems; reactions are grouped by the subsystem or pathway that their identifiers have in BiGG, VMH, KEGG or MetaCyc, so a group may be only a fragment of its pathway.

reaction | equation | compartment | EC | gene rule | PMID
FLNDPR2r: Flavodoxin : nadp reductase | 2 Flavodoxin reduced + H+ + Nicotinamide adenine dinucleotide - reduced + 2 Nicotinamide adenine dinucleotide phosphate ⇌ 2 Flavodoxin semi oxidized + Nicotinamide adenine dinucleotide + 2 Nicotinamide adenine dinucleotide phosphate - reduced | cytosol | - | - | -
RDXR: Rubredoxin oxidoreductase | Nicotinamide adenine dinucleotide - reduced + 2 Rubredoxin oxidized → H+ + Nicotinamide adenine dinucleotide + 2 Rubredoxin reduced | cytosol | - | WP_092152667.1 and WP_092155336.1 | -
ROO: Rubredoxin oxygen reductase | 4 H+ + O2 + 4 Rubredoxin reduced → 2 H2O + 4 Rubredoxin oxidized | cytosol | - | WP_092152667.1 and WP_092154292.1 | -

Genes: WP_092152667.1, WP_092155336.1, WP_092154292.1